De Novo Triacylglycerol Biosynthesis TG(i-20:0/16:0/12:0) (SMP0039983, PW040887)

Organism: Homo sapiens
Category: Metabolite Pathway / Metabolic

Description
A triglyceride (TG, triacylglycerol, TAG, or triacylglyceride) is an ester derived from glycerol and three fatty acids. Triglycerides are the main constituents of body fat in humans and other animals, as well as vegetable fat. They are also present in the blood to enable the bidirectional transference of adipose fat and blood glucose from the liver, and are a major component of human skin oils. (Wikipedia) De novo biosynthesis of triglycerides is also known as the phosphatidic acid pathway, and it is mainly associated with the liver and adipose tissue. All membrane-localized enzymes are coloured dark green in the image. First, dihydroxyacetone phosphate (or glycerone phosphate) from glycolysis is used by the cytosolic enzyme glycerol-3-phosphate dehydrogenase [NAD(+)] to synthesize sn-glycerol 3-phosphate. Second, the mitochondrial outer membrane enzyme glycerol-3-phosphate acyltransferase esterifies an acyl-group to the sn-1 position of sn-glycerol 3-phosphate to form 1-acyl-sn-glycerol 3-phosphate (lysophosphatidic acid or LPA). The next three steps are localized to the endoplasmic reticulum membrane. The enzyme 1-acyl-sn-glycerol-3-phosphate acyltransferase converts LPA into phosphatidic acid (1,2-diacyl-sn-glycerol 3-phosphate) by esterifying an acyl-group to the sn-2 position of the glycerol backbone. Next, magnesium-dependent phosphatidate phosphatase catalyzes the conversion of phosphatidic acid into diacylglycerol. Last, the enzyme diacylglycerol O-acyltransferase synthesizes triacylglycerol from diacylglycerol and a fatty acyl-CoA.

Proteins
Glycerol-3-phosphate acyltransferase 1, mitochondrial (GPAM, Q9HCL2); Glycerol-3-phosphate dehydrogenase [NAD(+)], cytoplasmic (GPD1, P21695); 1-acyl-sn-glycerol-3-phosphate acyltransferase alpha (AGPAT1, Q99943); Diacylglycerol O-acyltransferase 1 (DGAT1, O75907); Phosphatidate phosphatase LPIN1 (LPIN1, Q14693)

Metabolites
Coenzyme A; DG(i-20:0/16:0/0:0); Dihydroxyacetone phosphate; Glycerol 3-phosphate; Hydrogen Ion; Isoeicosanoyl-CoA; LPA(i-20:0/0:0); Lauroyl-CoA; NAD; NADH; PA(i-20:0/16:0); Palmityl-CoA; Phosphate; TG(i-20:0/16:0/12:0); Water

Reactions
1. NADH + Dihydroxyacetone phosphate + Hydrogen Ion => NAD + Glycerol 3-phosphate; enzyme: Glycerol-3-phosphate dehydrogenase [NAD(+)], cytoplasmic (GPD1)
2. Isoeicosanoyl-CoA + Glycerol 3-phosphate => Coenzyme A + LPA(i-20:0/0:0); enzyme: Glycerol-3-phosphate acyltransferase 1, mitochondrial (GPAM)
3. LPA(i-20:0/0:0) + Palmityl-CoA => Coenzyme A + PA(i-20:0/16:0); enzyme: 1-acyl-sn-glycerol-3-phosphate acyltransferase alpha (AGPAT1)
4. PA(i-20:0/16:0) + Water => DG(i-20:0/16:0/0:0) + Phosphate; enzyme: Phosphatidate phosphatase LPIN1 (LPIN1)
5. Lauroyl-CoA + DG(i-20:0/16:0/0:0) => Coenzyme A + TG(i-20:0/16:0/12:0); enzyme: Diacylglycerol O-acyltransferase 1 (DGAT1)

Linked pathways
Glycolysis via Dihydroxyacetone phosphate

References
PMID 18238778, PMID 21873652, PMID 16214399, PMID 8944226, PMID 24549054, PMID 7772607, PMID 14702039, PMID 17974005